Lactobacillus parabuchneri DSM 5707 = NBRC 107865 (Tjmoutinho/Lactobacillus): Reactions with no subsystem (part 2 of 2)
Organism: Lentilactobacillus parabuchneri DSM 5707 = NBRC 107865
284 reactions and 211 genes.

142. ATP:D-fructose 6-phosphotransferase, EC 2.7.1.1, 2.7.1.4
   ATP + D-Fructose <=> ADP + H+ + D-fructose-6-phosphate  (cytosol)
   Genes: 1423784_._5_._peg_._587

143. ITP:D-fructose-6-phosphate 1-phosphotransferase, EC 2.7.1.11
   ITP + D-fructose-6-phosphate <=> H+ + IDP + D-fructose-1,6-bisphosphate  (cytosol)
   Genes: 1423784_._5_._peg_._700 or 1423784_._5_._peg_._732

144. UTP:D-fructose-6-phosphate 1-phosphotransferase, EC 2.7.1.11
   UTP + D-fructose-6-phosphate <=> UDP + H+ + D-fructose-1,6-bisphosphate  (cytosol)
   Genes: 1423784_._5_._peg_._700 or 1423784_._5_._peg_._732

145. ADP:D-fructose-6-phosphate 1-phosphotransferase, EC 2.7.1.146
   ADP + D-fructose-6-phosphate <=> AMP + 2 H+ + D-fructose-1,6-bisphosphate  (cytosol)
   Genes: 1423784_._5_._peg_._1520 or 1423784_._5_._peg_._1526 or 1423784_._5_._peg_._946

146. CTP:D-fructose-6-phosphate 1-phosphotransferase, EC 2.7.1.11
   CTP + D-fructose-6-phosphate <=> H+ + CDP + D-fructose-1,6-bisphosphate  (cytosol)
   Genes: 1423784_._5_._peg_._700 or 1423784_._5_._peg_._732

147. D-glucose-6-phosphate aldose-ketose-isomerase, EC 5.3.1.9
   D-glucose-6-phosphate <=> D-fructose-6-phosphate  (cytosol)
   Genes: 1423784_._5_._peg_._583

148. Maltodextrin glucosidase (maltoheptaose)
   H2O + Maltoheptaose <=> D-Glucose + Maltohexaose  (cytosol)
   Genes: 1423784_._5_._peg_._820

149. beta-glucosidase (methyl-alpha-D-glucoside), EC 3.2.1.21
   H2O + alpha-Methyl-D-glucoside <=> D-Glucose + Methanol  (cytosol)
   Genes: 1423784_._5_._peg_._314

150. beta-glucosidase, EC 3.2.1.21
   H2O + beta-Methylglucoside <=> D-Glucose + Methanol  (cytosol)
   Genes: 1423784_._5_._peg_._314

151. ATP:nucleoside-phosphate phosphotransferase, EC 2.7.4.4
   ATP + Nucleoside phosphate <=> ADP + NDP  (cytosol)
   Genes: 1423784_._5_._peg_._1118

152. diacylglycerol kinase (n-C14:1), EC 2.7.1.107
   ATP + 1,2-Diacyl-sn-glycerol ditetradec-7-enoyl <=> ADP + 1,2-ditetradec-7-enoyl-sn-glycerol 3-phosphate  (cytosol)
   Genes: 1423784_._5_._peg_._58

153. CDP-diacylglycerol synthetase (n-C14:1), EC 2.7.7.41
   CTP + 1,2-ditetradec-7-enoyl-sn-glycerol 3-phosphate <=> PPi + H+ + CDP-1,2-ditetradec-7-enoylglycerol  (cytosol)
   Genes: 1423784_._5_._peg_._97

154. rxn02687, EC 1.1.1.379, 1.2.1.-
   NAD + (R)-Mandelate <=> NADH + H+ + Benzoylformate  (cytosol)
   Genes: 1423784_._5_._peg_._1890

155. ATP:sedoheptulose 1-phosphotransferase, EC 2.7.1.3
   ATP + Volemulose <=> ADP + Sedoheptulose 1-phosphate  (cytosol)
   Genes: 1423784_._5_._peg_._805

156. reduced-riboflavin:NAD+ oxidoreductase, EC 1.5.1.30, 1.5.1.41
   NADH + 2 H+ + Riboflavin <=> NAD + Reduced riboflavin  (cytosol)
   Genes: 1423784_._5_._peg_._1110

157. 2-Acetolactate carboxy-lyase, EC 4.1.1.5
   H+ + ALCTT => CO2 + ACTN  (cytosol)
   Genes: 1423784_._5_._peg_._1293 or 1423784_._5_._peg_._394

158. NAD kinase (dTTP), EC 2.7.1.23
   NAD + TTP <=> NADP + H+ + dTDP  (cytosol)
   Genes: 1423784_._5_._peg_._996

159. methionyl aminopeptidase
   H2O + gly-pro-L => Glycine + L-Proline  (cytosol)
   Genes: 1423784_._5_._peg_._1084

160. lactate oxidation, EC 1.1.2.3
   L-Lactate + Ubiquinone-8 => Pyruvate + Ubiquinol-8  (cytosol)
   Genes: 1423784_._5_._peg_._1322 or 1423784_._5_._peg_._1442 or 1423784_._5_._peg_._1445

161. 2-Acetolactate pyruvate-lyase (carboxylating), EC 2.2.1.6
   TPP + ALCTT <=> Pyruvate + 2-Hydroxyethyl-ThPP  (cytosol)
   Genes: 1423784_._5_._peg_._395

162. Citramalyl-CoA hydro-lyase, EC 4.2.1.56
   Citramalyl-CoA <=> H2O + Itaconyl-CoA  (cytosol)
   Genes: 1423784_._5_._peg_._2172

163. isopentadecanoyl-Diacylglycerol kinase, EC 2.7.1.107
   ATP + 1,2-Diisopentadecanoyl-sn-glycerol <=> ADP + 1,2-diisopentadecanoyl-sn-glycerol 3-phosphate  (cytosol)
   Genes: 1423784_._5_._peg_._58

164. isopentadecanoyl-phosphatidate cytidylyltransferase, EC 2.7.7.41
   CTP + 1,2-diisopentadecanoyl-sn-glycerol 3-phosphate <=> PPi + H+ + CDP-1,2-diisopentadecanoylglycerol  (cytosol)
   Genes: 1423784_._5_._peg_._97

165. Biuret amidohydrolase, EC 3.5.1.84
   H2O + H+ + Biuret <=> CO2 + NH3 + Urea  (cytosol)
   Genes: 1423784_._5_._peg_._939

166. D-ribose aldose-ketose-isomerase, EC 5.3.1.20
   D-Ribose <=> D-Ribulose  (cytosol)
   Genes: 1423784_._5_._peg_._614

167. diacylglycerol kinase (n-C18:1), EC 2.7.1.107
   ATP + 1,2-Diacyl-sn-glycerol dioctadec-11-enoyl <=> ADP + 1,2-dioctadec-11-enoyl-sn-glycerol 3-phosphate  (cytosol)
   Genes: 1423784_._5_._peg_._58

168. CDP-diacylglycerol synthetase (n-C18:1), EC 2.7.7.41
   CTP + 1,2-dioctadec-11-enoyl-sn-glycerol 3-phosphate <=> PPi + H+ + CDP-1,2-dioctadec-11-enoylglycerol  (cytosol)
   Genes: 1423784_._5_._peg_._97

169. diacylglycerol kinase (n-C16:0), EC 2.7.1.107
   ATP + 1,2-Diacyl-sn-glycerol dihexadecanoyl <=> ADP + 1,2-dihexadecanoyl-sn-glycerol 3-phosphate  (cytosol)
   Genes: 1423784_._5_._peg_._58

170. CDP-diacylglycerol synthetase (n-C16:0), EC 2.7.7.41
   CTP + 1,2-dihexadecanoyl-sn-glycerol 3-phosphate <=> PPi + H+ + CDP-1,2-dihexadecanoylglycerol  (cytosol)
   Genes: 1423784_._5_._peg_._97

171. 14-methyl-trans-pentadec-2-enoyl-ACP:NAD+ oxidoreductase (A-specific), EC 1.3.1.0
   NADH + H+ + 14-methyl-trans-pentadec-2-enoyl-ACP => NAD + 14-methyl-pentadecanoyl-ACP  (cytosol)
   Genes: 1423784_._5_._peg_._1481

172. Undecaprenyl-diphospho-N-acetylmuramoyl-(N-acetylglucosamine)-, EC 6.3.1.2
   ATP + NH3 + Undecaprenyl-diphospho-N-acetylmuramoyl-(N-acetylglucosamine)-L-alanyl-D-glutamyl-L-lysyl-D-alanyl-D-alanine => ADP + Phosphate + H+ + Undecaprenyl-diphospho-N-acetylmuramoyl-(N-acetylglucosamine)-L-alanyl-D-glutaminyl-L-lysyl-D-alanyl-D-alanine  (cytosol)
   Genes: 1423784_._5_._peg_._2155

173. 10-methyl-trans-undec-2-enoyl-ACP:NAD+ oxidoreductase (A-specific), EC 1.3.1.0
   NADH + H+ + 10-methyl-trans-undec-2-enoyl-ACP => NAD + 10-methyl-undecanoyl-ACP  (cytosol)
   Genes: 1423784_._5_._peg_._1481

174. 10-methyl-undecanoyl-ACP:malonyl-[acyl-carrier-protein] C-acyltransferase (decarboxylating), EC 2.3.1.0
   Malonyl-acyl-carrierprotein- + 10-methyl-undecanoyl-ACP => CO2 + ACP + 12-methyl-3-oxo-tridecanoyl-ACP  (cytosol)
   Genes: 1423784_._5_._peg_._1471 and 1423784_._5_._peg_._1475

175. 6-methyl-trans-hept-2-enoyl-ACP:NAD+ oxidoreductase (A-specific), EC 1.3.1.0
   NADH + H+ + 6-methyl-trans-hept-2-enoyl-ACP => NAD + 6-methyl-heptanoyl-ACP  (cytosol)
   Genes: 1423784_._5_._peg_._1481

176. 6-methyl-heptanoyl-ACP:malonyl-[acyl-carrier-protein] C-acyltransferase (decarboxylating), EC 2.3.1.0
   Malonyl-acyl-carrierprotein- + 6-methyl-heptanoyl-ACP => CO2 + ACP + 8-methyl-3-oxo-nonanoyl-ACP  (cytosol)
   Genes: 1423784_._5_._peg_._1471 and 1423784_._5_._peg_._1475

177. guanylate kinase (GMP:dATP)
   H+ + dATP + GMP <=> GDP + dADP  (cytosol)
   Genes: 1423784_._5_._peg_._1118

178. rxn03282, EC 1.1.1.1
   NAD + 5beta-Cholestane-3alpha,7alpha,26-triol <=> NADH + H+ + 3alpha,7alpha-Dihydroxy-5beta-cholestan-26-al  (cytosol)
   Genes: 1423784_._5_._peg_._1629 or 1423784_._5_._peg_._1924 or 1423784_._5_._peg_._262 or 1423784_._5_._peg_._634 or 1423784_._5_._peg_._785

179. Isomaltose 6-alpha-D-glucanohydrolase, EC 3.2.1.10
   H2O + Brachiose => 2 D-Glucose  (cytosol)
   Genes: 1423784_._5_._peg_._820

180. RNA transcription
   => RNA transcription  (cytosol)
   Genes: 1423784_._5_._peg_._1135 and 1423784_._5_._peg_._1580 and 1423784_._5_._peg_._1610 and 1423784_._5_._peg_._1611 and 1423784_._5_._peg_._347 and 1423784_._5_._peg_._370 and 1423784_._5_._peg_._371 and 1423784_._5_._peg_._52 and 1423784_._5_._peg_._92

181. N-Methylhexanamide amidohydrolase, EC 3.5.1.39
   H2O + N-Methylhexanamide <=> Methanamine + Hexanoate  (cytosol)
   Genes: 1423784_._5_._peg_._160

182. alpha-D-Hexose 1-phosphate 1,6-phosphomutase, EC 5.4.2.2
   alpha-D-Hexose 1-phosphate <=> alpha-D-Hexose 6-phosphate  (cytosol)
   Genes: 1423784_._5_._peg_._698

183. Acetyl-CoA:maltose O-acetyltransferase, EC 2.3.1.79
   Acetyl-CoA + Maltose => CoA + Acetyl-maltose  (cytosol)
   Genes: 1423784_._5_._peg_._1973 or 1423784_._5_._peg_._285

184. aminopeptidase, EC 3.4.13.18
   H2O + Ala-Leu => L-Alanine + L-Leucine  (cytosol)
   Genes: 1423784_._5_._peg_._1084

185. isotetradecanoyl-lipoteichoic acid synthesis (n=24), linked, unsubstituted, EC 2.7.8.12
   24 CDPglycerol + Diglucosyl-1,2 diisotetradecanoylglycerol <=> 24 CMP + 24 H+ + Isotetradecanoyllipoteichoic acid (n=24), linked, unsubstituted  (cytosol)
   Genes: 1423784_._5_._peg_._65

186. isotetradecanoyl-lipoteichoic acid synthesis (n=24), unlinked, D-alanine substituted
   24 ATP + 24 D-Alanine + Isotetradecanoyllipoteichoic acid (n=24), linked, unsubstituted => 24 PPi + 24 AMP + 48 H+ + Isotetradecanoyllipoteichoic acid (n=24), linked, D-alanine substituted  (cytosol)
   Genes: 1423784_._5_._peg_._1389

187. Secondary_alcohol:NAD+ oxidoreductase, EC 1.1.1.1
   NAD + Secondary alcohol <=> NADH + H+ + Ketone  (cytosol)
   Genes: 1423784_._5_._peg_._1629 or 1423784_._5_._peg_._1924 or 1423784_._5_._peg_._262 or 1423784_._5_._peg_._634 or 1423784_._5_._peg_._785

188. Protein biosynthesis
   => Protein biosynthesis  (cytosol)
   Genes: (1423784_._5_._peg_._1214 or 1423784_._5_._peg_._2165 or 1423784_._5_._peg_._2294) and (1423784_._5_._peg_._1403 or 1423784_._5_._peg_._70) and 1423784_._5_._peg_._103 and 1423784_._5_._peg_._1104 and 1423784_._5_._peg_._1106 and 1423784_._5_._peg_._1122 and 1423784_._5_._peg_._1129 and 1423784_._5_._peg_._1140 and 1423784_._5_._peg_._1144 and 1423784_._5_._peg_._1208 and 1423784_._5_._peg_._1209 and 1423784_._5_._peg_._1219 and 1423784_._5_._peg_._1220 and 1423784_._5_._peg_._1310 and 1423784_._5_._peg_._1315 and 1423784_._5_._peg_._1334 and 1423784_._5_._peg_._1353 and 1423784_._5_._peg_._1359 and 1423784_._5_._peg_._146 and 1423784_._5_._peg_._1562 and 1423784_._5_._peg_._1563 and 1423784_._5_._peg_._1564 and 1423784_._5_._peg_._1573 and 1423784_._5_._peg_._1574 and 1423784_._5_._peg_._1579 and 1423784_._5_._peg_._1581 and 1423784_._5_._peg_._1582 and 1423784_._5_._peg_._1586 and 1423784_._5_._peg_._1587 and 1423784_._5_._peg_._1588 and 1423784_._5_._peg_._1589 and 1423784_._5_._peg_._1590 and 1423784_._5_._peg_._1591 and 1423784_._5_._peg_._1592 and 1423784_._5_._peg_._1593 and 1423784_._5_._peg_._1594 and 1423784_._5_._peg_._1595 and 1423784_._5_._peg_._1596 and 1423784_._5_._peg_._1597 and 1423784_._5_._peg_._1598 and 1423784_._5_._peg_._1599 and 1423784_._5_._peg_._1600 and 1423784_._5_._peg_._1601 and 1423784_._5_._peg_._1602 and 1423784_._5_._peg_._1603 and 1423784_._5_._peg_._1604 and 1423784_._5_._peg_._1605 and 1423784_._5_._peg_._1607 and 1423784_._5_._peg_._1608 and 1423784_._5_._peg_._175 and 1423784_._5_._peg_._1794 and 1423784_._5_._peg_._181 and 1423784_._5_._peg_._2 and 1423784_._5_._peg_._348 and 1423784_._5_._peg_._358 and 1423784_._5_._peg_._360 and 1423784_._5_._peg_._365 and 1423784_._5_._peg_._54 and 1423784_._5_._peg_._541 and 1423784_._5_._peg_._55 and 1423784_._5_._peg_._62 and 1423784_._5_._peg_._624 and 1423784_._5_._peg_._625 and 1423784_._5_._peg_._645 and 1423784_._5_._peg_._646 and 1423784_._5_._peg_._648 and 1423784_._5_._peg_._673 and 1423784_._5_._peg_._69 and 1423784_._5_._peg_._710 and 1423784_._5_._peg_._731 and 1423784_._5_._peg_._921 and 1423784_._5_._peg_._922 and 1423784_._5_._peg_._973

189. rxn06752, EC 3.2.1.18
   H2O + GM2 <=> Neu5Ac + GA2  (cytosol)
   Genes: 1423784_._5_._peg_._314

190. rxn06394, EC 3.2.1.18
   Neu5Ac + LacCer <=> H2O + GM3  (cytosol)
   Genes: 1423784_._5_._peg_._314

191. rxn03467, EC 3.2.1.18
   H2O + GT1b <=> Neu5Ac + GD1b  (cytosol)
   Genes: 1423784_._5_._peg_._314

192. rxn06760, EC 3.2.1.18
   Neu5Ac + GM1 <=> H2O + GD1a  (cytosol)
   Genes: 1423784_._5_._peg_._314

193. rxn03185, EC 2.4.99.8
   CMP-N-acetylneuraminate + GD1a <=> CMP + H+ + GT1b  (cytosol)
   Genes: 1423784_._5_._peg_._1113

194. rxn06759, EC 2.4.99.8
   CMP-N-acetylneuraminate + GM1 <=> CMP + H+ + GD1b  (cytosol)
   Genes: 1423784_._5_._peg_._1113

195. isohexadecanoyl-Diacylglycerol kinase, EC 2.7.1.107
   ATP + 1,2-Diisohexadecanoyl-sn-glycerol <=> ADP + 1,2-diisohexadecanoyl-sn-glycerol 3-phosphate  (cytosol)
   Genes: 1423784_._5_._peg_._58

196. isohexadecanoyl-phosphatidate cytidylyltransferase, EC 2.7.7.41
   CTP + 1,2-diisohexadecanoyl-sn-glycerol 3-phosphate <=> PPi + H+ + CDP-1,2-diisohexadecanoylglycerol  (cytosol)
   Genes: 1423784_._5_._peg_._97

197. Maltodextrin glucosidase (dextrin)
   5 H2O + Dextrin => 6 D-Glucose  (cytosol)
   Genes: 1423784_._5_._peg_._820

198. UDPglucosamine 4-epimerase, EC 5.1.3.16
   UDP-glucosamine <=> UDP-galactosamine  (cytosol)
   Genes: 1423784_._5_._peg_._1224

199. ATP:erythritol 4-phosphotransferase, EC 2.7.1.27
   ATP + Phycite <=> ADP + D-Erythritol 4-phosphate  (cytosol)
   Genes: 1423784_._5_._peg_._12 or 1423784_._5_._peg_._1836

200. 3-Oxooctodecanoyl-ACP:malonyl-[acyl-carrier-protein] C-acyltransferase (decarboxylating), EC 2.3.1.0
   hexadecanoyl-acp + Malonyl-acyl-carrierprotein- => CO2 + ACP + 3-Oxooctodecanoyl-ACP  (cytosol)
   Genes: 1423784_._5_._peg_._1471 and 1423784_._5_._peg_._1475

201. rxn04132
   H2O + 5-Hydroxyisourate => CO2 + H+ + (R)-Allantoin  (cytosol)

202. L-Lactate dehydrogenase (menaquinone), EC 1.1.2.3
   L-Lactate + Menaquinone 8 => Pyruvate + Menaquinol 8  (cytosol)
   Genes: 1423784_._5_._peg_._1322 or 1423784_._5_._peg_._1442 or 1423784_._5_._peg_._1445

203. ATP:viomycin O-phosphotransferase, EC 2.7.1.103
   ATP + Viomycin <=> ADP + H+ + O-Phosphoviomycin  (cytosol)
   Genes: 1423784_._5_._peg_._58

204. anteisopentadecanoyl-Diacylglycerol kinase, EC 2.7.1.107
   ATP + 1,2-Dianteisopentadecanoyl-sn-glycerol <=> ADP + 1,2-dianteisopentadecanoyl-sn-glycerol 3-phosphate  (cytosol)
   Genes: 1423784_._5_._peg_._58

205. anteisopentadecanoyl-phosphatidate cytidylyltransferase, EC 2.7.7.41
   CTP + 1,2-dianteisopentadecanoyl-sn-glycerol 3-phosphate <=> PPi + H+ + CDP-1,2-dianteisopentadecanoylglycerol  (cytosol)
   Genes: 1423784_._5_._peg_._97

206. trehalose 6-phosphate:phosphate b-D-glucosyltransferase, EC 2.4.1.216
   Phosphate + Trehalose 6-phosphate <=> D-glucose-6-phosphate + beta-D-Glucose 1-phosphate  (cytosol)
   Genes: 1423784_._5_._peg_._697

207. anteisopentadecanoyl-lipoteichoic acid synthesis (n=24), linked, unsubstituted, EC 2.7.8.12
   24 CDPglycerol + Diglucosyl-1,2 dianteisopentadecanoylglycerol <=> 24 CMP + 24 H+ + Anteisopentadecanoyllipoteichoic acid (n=24), linked, unsubstituted  (cytosol)
   Genes: 1423784_._5_._peg_._65

208. anteisopentadecanoyl-lipoteichoic acid synthesis (n=24), unlinked, D-alanine substituted
   24 ATP + 24 D-Alanine + Anteisopentadecanoyllipoteichoic acid (n=24), linked, unsubstituted => 24 PPi + 24 AMP + 47 H+ + Anteisopentadecanoyllipoteichoic acid (n=24), linked, D-alanine substituted  (cytosol)
   Genes: 1423784_._5_._peg_._1389

209. ATP:protein-L-histidine N(pi)-phosphotransferase, EC 2.7.13.1
   ATP + Protein histidine <=> ADP + H+ + Protein N-pros-phosphohistidine  (cytosol)
   Genes: 1423784_._5_._peg_._121 or 1423784_._5_._peg_._1978

210. rxn06750, EC 2.4.99.8
   CMP-N-acetylneuraminate + GM2 <=> CMP + H+ + GD2  (cytosol)
   Genes: 1423784_._5_._peg_._1113

211. 4-methyl-trans-pent-2-enoyl-ACP:NAD+ oxidoreductase (A-specific), EC 1.3.1.0
   NADH + H+ + 4-methyl-trans-pent-2-enoyl-ACP => NAD + 4-methyl-pentanoyl-ACP  (cytosol)
   Genes: 1423784_._5_._peg_._1481

212. 4-methyl-pentanoyl-ACP:malonyl-[acyl-carrier-protein] C-acyltransferase (decarboxylating), EC 2.3.1.0
   Malonyl-acyl-carrierprotein- + 4-methyl-pentanoyl-ACP => CO2 + ACP + 6-methyl-3-oxo-heptanoyl-ACP  (cytosol)
   Genes: 1423784_._5_._peg_._1471 and 1423784_._5_._peg_._1475

213. 12-methyl-trans-tridec-2-enoyl-ACP:NAD+ oxidoreductase (A-specific), EC 1.3.1.0
   NADH + H+ + 12-methyl-trans-tridec-2-enoyl-ACP => NAD + 12-methyl-tridecanoyl-ACP  (cytosol)
   Genes: 1423784_._5_._peg_._1481

214. 12-methyl-tridecanoyl-ACP:malonyl-[acyl-carrier-protein] C-acyltransferase (decarboxylating), EC 2.3.1.0
   Malonyl-acyl-carrierprotein- + 12-methyl-tridecanoyl-ACP => CO2 + ACP + 14-methyl-3-oxo-pentadecanoyl-ACP  (cytosol)
   Genes: 1423784_._5_._peg_._1471 and 1423784_._5_._peg_._1475

215. [Protein]-L-serine epimerase, EC 5.1.1.16
   Protein serine <=> [Protein]-D-serine  (cytosol)
   Genes: 1423784_._5_._peg_._137

216. ADP:D-ribose-5-phosphate adenylyltransferase, EC 2.7.7.35
   ADP + ribose-5-phosphate <=> Phosphate + ADPribose  (cytosol)
   Genes: 1423784_._5_._peg_._1504

217. isopentadecanoyl-lipoteichoic acid synthesis (n=24), linked, unsubstituted, EC 2.7.8.12
   24 CDPglycerol + Diglucosyl-1,2 diisopentadecanoylglycerol <=> 24 CMP + 24 H+ + Isopentadecanoyllipoteichoic acid (n=24), linked, unsubstituted  (cytosol)
   Genes: 1423784_._5_._peg_._65

218. isopentadecanoyl-lipoteichoic acid synthesis (n=24), unlinked, D-alanine substituted
   24 ATP + 24 D-Alanine + Isopentadecanoyllipoteichoic acid (n=24), linked, unsubstituted => 24 PPi + 24 AMP + 48 H+ + Isopentadecanoyllipoteichoic acid (n=24), linked, D-alanine substituted  (cytosol)
   Genes: 1423784_._5_._peg_._1389

219. CMP-N-acetylneuraminate:alpha-N-acetylneuraminyl-2,3-beta-D-galactoside alpha-2,8-N-acetylneuraminyltransferase, EC 2.4.99.8
   CMP-N-acetylneuraminate + alpha-N-Acetylneuraminyl-2,3-beta-D-galactosyl-R <=> CMP + H+ + alpha-N-Acetylneuraminyl-2,8-alpha-N-acetylneuraminyl-2,3-beta-D- galactosyl-R  (cytosol)
   Genes: 1423784_._5_._peg_._1113

220. Lysolecithin 2,3-acylmutase, EC 5.4.1.1
   3-Lysolecithin <=> 2-Lysolecithin  (cytosol)
   Genes: 1423784_._5_._peg_._1898

221. 3-Hydroxy-2-methylpropanoate:NAD+ oxidoreductase, EC 1.1.1.31
   NAD + 3-Hydroxyisobutyrate <=> NADH + H+ + 3-Oxo-2-methylpropanoate  (cytosol)
   Genes: 1423784_._5_._peg_._2380 or 1423784_._5_._peg_._384 or 1423784_._5_._peg_._532

222. Dihydrolipoamide:NAD+ oxidoreductase, EC 1.8.1.4
   NAD + Dihydrolipoamide <=> NADH + H+ + Lipoamide  (cytosol)
   Genes: 1423784_._5_._peg_._935

223. diacylglycerol kinase (n-C12:0), EC 2.7.1.107
   ATP + 1,2-Diacyl-sn-glycerol didodecanoyl <=> ADP + 1,2-didodecanoyl-sn-glycerol 3-phosphate  (cytosol)
   Genes: 1423784_._5_._peg_._58

224. CDP-diacylglycerol synthetase (n-C12:0), EC 2.7.7.41
   CTP + 1,2-didodecanoyl-sn-glycerol 3-phosphate <=> PPi + H+ + CDP-1,2-didodecanoylglycerol  (cytosol)
   Genes: 1423784_._5_._peg_._97

225. 8-methyl-trans-non-2-enoyl-ACP:NAD+ oxidoreductase (A-specific), EC 1.3.1.0
   NADH + H+ + 8-methyl-trans-non-2-enoyl-ACP => NAD + 8-methyl-nonanoyl-ACP  (cytosol)
   Genes: 1423784_._5_._peg_._1481

226. 8-methyl-nonanoyl-ACP:malonyl-[acyl-carrier-protein] C-acyltransferase (decarboxylating), EC 2.3.1.0
   Malonyl-acyl-carrierprotein- + 8-methyl-nonanoyl-ACP => CO2 + ACP + 10-methyl-3-oxo-undecanoyl-ACP  (cytosol)
   Genes: 1423784_._5_._peg_._1471 and 1423784_._5_._peg_._1475

227. myristoyl-lipoteichoic acid synthesis (n=24), linked, unsubstituted, EC 2.7.8.12
   24 CDPglycerol + Diglucosyl-1,2 dimyristoylglycerol <=> 24 CMP + 24 H+ + Myristoyllipoteichoic acid (n=24), linked, unsubstituted  (cytosol)
   Genes: 1423784_._5_._peg_._65

228. myristoyl-lipoteichoic acid synthesis (n=24), unlinked, D-alanine substituted
   24 ATP + 24 D-Alanine + Myristoyllipoteichoic acid (n=24), linked, unsubstituted => 24 PPi + 24 AMP + 50 H+ + Myristoyllipoteichoic acid (n=24), linked, D-alanine substituted  (cytosol)
   Genes: 1423784_._5_._peg_._1389

229. Undecaprenyl-diphospho-N-acetylmuramoyl-(N-acetylglucosamine)-, EC 6.3.1.2
   ATP + NH3 + Undecaprenyl-diphospho-N-acetylmuramoyl--N-acetylglucosamine-L-ala-D-glu-meso-2-6-diaminopimeloyl-D-ala-D-ala => ADP + Phosphate + H+ + Undecaprenyl-diphospho-N-acetylmuramoyl-(N-acetylglucosamine)-L-alanyl-D-glutaminyl-meso-2,6-diaminopimeloyl-D-alanyl-D-alanine  (cytosol)
   Genes: 1423784_._5_._peg_._2155

230. CDP-glycerol:poly(glycerophosphate) glycerophosphotransferase, EC 2.7.8.12
   45 CDPglycerol + N-Acetyl-beta-D-mannosaminyl-1,4-N-acetyl-D- glucosaminyldiphosphoundecaprenol <=> 45 CMP + 45 H+ + Prenol-45n teichoic acid  (cytosol)
   Genes: 1423784_._5_._peg_._65 and 1423784_._5_._peg_._67

231. D-alanine-poly(phosphoribitol) ligase, EC 6.1.1.13
   45 ATP + 45 D-Alanine + Prenol-45n teichoic acid => 45 PPi + 45 AMP + 90 H+ + Prenol-45n teichoic acid-alanine substituted  (cytosol)
   Genes: 1423784_._5_._peg_._1389 and 1423784_._5_._peg_._1391 and 1423784_._5_._peg_._1392

232. Poly(glycerol-phosphate) alpha-glucosyltransferase, EC 2.4.1.52
   45 UDP-glucose + Prenol-45n teichoic acid => 45 UDP + Prenol-45n teichoic acid-glucose substituted  (cytosol)

233. adenylate kinase (Inorganic triphosphate)
   AMP + Triphosphate <=> ADP + PPi  (cytosol)
   Genes: 1423784_._5_._peg_._1584

234. rxn04133
   H2O + 5-Hydroxyisourate => CO2 + H+ + Allantoin  (cytosol)

235. Allantoin amidohydrolase, EC 3.5.2.5
   H2O + Allantoin <=> Allantoate  (cytosol)
   Genes: 1423784_._5_._peg_._1034

236. palmitoyl-lipoteichoic acid synthesis (n=24), linked, unsubstituted, EC 2.7.8.12
   24 CDPglycerol + Diglucosyl-1,2 dipalmitoylglycerol <=> 24 CMP + 24 H+ + Palmitoyllipoteichoic acid (n=24), linked, unsubstituted  (cytosol)
   Genes: 1423784_._5_._peg_._65

237. palmitoyl-lipoteichoic acid synthesis (n=24), unlinked, D-alanine substituted
   24 ATP + 24 D-Alanine + Palmitoyllipoteichoic acid (n=24), linked, unsubstituted => 24 PPi + 24 AMP + 48 H+ + Palmitoyllipoteichoic acid (n=24), linked, D-alanine substituted  (cytosol)
   Genes: 1423784_._5_._peg_._1389

238. Acetamide amidohydrolase, EC 3.5.1.4
   H2O + Acetamide => NH3 + Acetate  (cytosol)
   Genes: 1423784_._5_._peg_._619

239. hydrogen peroxide reductase (thioredoxin), EC 1.11.1.-
   H2O2 + trdrd => 2 H2O + trdox  (cytosol)
   Genes: Thioredoxin or Thioredoxin

240. ATP:D-arabinose 5-phosphotransferase, EC 2.7.1.54
   ATP + D-Arabinose <=> ADP + H+ + D-Arabinose5-phosphate  (cytosol)
   Genes: 1423784_._5_._peg_._2171

241. trans-Octodec-2-enoyl-ACP:NAD+ oxidoreductase (A-specific), EC 1.3.1.0
   NADH + H+ + trans-Octodec-2-enoyl-ACP => NAD + Octodecanoyl-ACP  (cytosol)
   Genes: 1423784_._5_._peg_._1481

242. isotetradecanoyl-Diacylglycerol kinase, EC 2.7.1.107
   ATP + 1,2-Diisotetradecanoyl-sn-glycerol <=> ADP + 1,2-diisotetradecanoyl-sn-glycerol 3-phosphate  (cytosol)
   Genes: 1423784_._5_._peg_._58

243. isotetradecanoyl-phosphatidate cytidylyltransferase, EC 2.7.7.41
   CTP + 1,2-diisotetradecanoyl-sn-glycerol 3-phosphate <=> PPi + H+ + CDP-1,2-diisotetradecanoylglycerol  (cytosol)
   Genes: 1423784_._5_._peg_._97

244. diacylglycerol kinase (n-C14:0), EC 2.7.1.107
   ATP + 1,2-Diacyl-sn-glycerol ditetradecanoyl <=> ADP + 1,2-ditetradecanoyl-sn-glycerol 3-phosphate  (cytosol)
   Genes: 1423784_._5_._peg_._58

245. CDP-diacylglycerol synthetase (n-C14:0), EC 2.7.7.41
   CTP + 1,2-ditetradecanoyl-sn-glycerol 3-phosphate <=> PPi + H+ + CDP-1,2-ditetradecanoylglycerol  (cytosol)
   Genes: 1423784_._5_._peg_._97

246. 2-dehydropantoate formaldehyde-lyase (3-methyl-2-oxobutanoate-forming), EC 2.1.2.11, 4.1.2.12
   2-Dehydropantoate <=> Formaldehyde + 3-Methyl-2-oxobutanoate  (cytosol)
   Genes: 1423784_._5_._peg_._1758

247. formaldehyde:NAD+ oxidoreductase (mycothiol-formylating), EC 1.2.1.-, 1.2.1.66
   NAD + Formaldehyde + Mycothiol <=> NADH + H+ + S-Formylmycothiol  (cytosol)
   Genes: 1423784_._5_._peg_._1890

248. diacylglycerol kinase (n-C16:1), EC 2.7.1.107
   ATP + 1,2-Diacyl-sn-glycerol dihexadec-9-enoyl <=> ADP + 1,2-dihexadec-9-enoyl-sn-glycerol 3-phosphate  (cytosol)
   Genes: 1423784_._5_._peg_._58

249. CDP-diacylglycerol synthetase (n-C16:1), EC 2.7.7.41
   CTP + 1,2-dihexadec-9-enoyl-sn-glycerol 3-phosphate <=> PPi + H+ + CDP-1,2-dihexadec-9-enoylglycerol  (cytosol)
   Genes: 1423784_._5_._peg_._97

250. trans-hexaprenyltranstransferase, EC 2.5.1.-, 2.5.1.30
   Isopentenyldiphosphate + all-trans-Hexaprenyl diphosphate => PPi + H+ + all-trans-Heptaprenyl diphosphate  (cytosol)

251. rxn12008, EC 2.5.1.-
   Isopentenyldiphosphate + all-trans-Heptaprenyl diphosphate => PPi + H+ + Farnesylfarnesylgeraniol  (cytosol)

252. Adenosine 3',5'-bisphosphate 3'-phosphohydrolase, EC 3.1.3.7
   H2O + Adenosine 3-5-bisphosphate => Phosphate + AMP  (cytosol)

253. 2-octaprenyl-6-methoxyphenol hydroxylase
   O2 + 2-Octaprenyl-6-methoxyphenol => H2O + 2-Octaprenyl-6-methoxy-1,4-benzoquinone  (cytosol)

254. Lysophospholipase L1 (2-acylglycerophosphoglycerol, n-C18:0) (periplasm), EC 3.1.1.5
   H+ + ocdca + Glycerophosphoglycerol => H2O + 1-Acyl-sn-glycero-3-phosphoglycerol octadecanoyl  (cytosol)

255. Phospholipase A2 (phosphatidylglycerol, n-C18:0) (periplasm), EC 3.1.1.4
   H+ + ocdca + 1-Acyl-sn-glycero-3-phosphoglycerol octadecanoyl => H2O + Phosphatidylglycerol dioctadecanoyl  (cytosol)

256. stearoyl-cardiolipin synthase
   2 Phosphatidylglycerol dioctadecanoyl => Glycerol + Stearoylcardiolipin (B. subtilis)  (cytosol)

257. stearoyl-UDP-glucosyltransferase (monoglucosyl)
   UDP-glucose + 1,2-Diacyl-sn-glycerol dioctadecanoyl => UDP + Monoglucosyl-1,2 distearoylglycerol  (cytosol)

258. stearoyl-UDP-glucosyltransferase (diglucosyl)
   UDP-glucose + Monoglucosyl-1,2 distearoylglycerol => UDP + Diglucosyl-1,2 distearoylglycerol  (cytosol)

259. stearoyl-lipoteichoic acid synthesis (n=24), linked, unsubstituted, EC 2.7.8.12
   24 CDPglycerol + Diglucosyl-1,2 distearoylglycerol <=> 24 CMP + 24 H+ + Stearoyllipoteichoic acid (n=24), linked, unsubstituted  (cytosol)
   Genes: 1423784_._5_._peg_._65

260. stearoyl-lipoteichoic acid synthesis (n=24), unlinked, D-alanine substituted
   24 ATP + 24 D-Alanine + Stearoyllipoteichoic acid (n=24), linked, unsubstituted => 24 PPi + 24 AMP + 48 H+ + Stearoyllipoteichoic acid (n=24), linked, D-alanine substituted  (cytosol)
   Genes: 1423784_._5_._peg_._1389

261. stearoyl-lipoteichoic acid synthesis (n=24), linked, N-acetylglucosamine substituted, EC 2.7.8.-
   24 UDP-N-acetylglucosamine + Stearoyllipoteichoic acid (n=24), linked, unsubstituted => 24 UDP + Stearoyllipoteichoic acid (n=24), linked, N-acetyl-D-glucosamine  (cytosol)

262. stearoyl-lipoteichoic acid synthesis (n=24), linked, glucose substituted, EC 2.4.1.52
   24 UDP-glucose + Stearoyllipoteichoic acid (n=24), linked, unsubstituted => 24 UDP + Stearoyllipoteichoic acid (n=24), linked, glucose substituted  (cytosol)

263. TECA4S
   H2O + 30 UDP-glucose + 30 UDP-N-acetyl-D-galactosamine => 30 UDP + 30 H+ + 30 UMP + tcam  (cytosol)

264. anteisoheptadecanoyl-UDP-glucosyltransferase (monoglucosyl)
   UDP-glucose + 1,2-Dianteisoheptadecanoyl-sn-glycerol => UDP + Monoglucosyl-1,2 dianteisoheptadecanoylglycerol  (cytosol)

265. anteisoheptadecanoyl-UDP-glucosyltransferase (diglucosyl)
   UDP-glucose + Monoglucosyl-1,2 dianteisoheptadecanoylglycerol => UDP + Diglucosyl-1,2 dianteisoheptadecanoylglycerol  (cytosol)

266. anteisoheptadecanoyl-lipoteichoic acid synthesis (n=24), linked, unsubstituted, EC 2.7.8.12
   24 CDPglycerol + Diglucosyl-1,2 dianteisoheptadecanoylglycerol <=> 24 CMP + 24 H+ + Anteisoheptadecanoyllipoteichoic acid (n=24), linked, unsubstituted  (cytosol)
   Genes: 1423784_._5_._peg_._65

267. anteisoheptadecanoyl-lipoteichoic acid synthesis (n=24), unlinked, D-alanine substituted
   24 ATP + 24 D-Alanine + Anteisoheptadecanoyllipoteichoic acid (n=24), linked, unsubstituted => 24 PPi + 24 AMP + 48 H+ + Anteisoheptadecanoyllipoteichoic acid (n=24), linked, D-alanine substituted  (cytosol)
   Genes: 1423784_._5_._peg_._1389

268. anteisoheptadecanoyl-lipoteichoic acid synthesis (n=24), linked, glucose substituted, EC 2.4.1.52
   24 UDP-glucose + Anteisoheptadecanoyllipoteichoic acid (n=24), linked, unsubstituted => 24 UDP + Anteisoheptadecanoyllipoteichoic acid (n=24), linked, glucose substituted  (cytosol)

269. anteisoheptadecanoyl-lipoteichoic acid synthesis (n=24), linked, N-acetylglucosamine substituted, EC 2.7.8.-
   24 UDP-N-acetylglucosamine + Anteisoheptadecanoyllipoteichoic acid (n=24), linked, unsubstituted => 24 UDP + Anteisoheptadecanoyllipoteichoic acid (n=24), linked, N-acetyl-D-glucosamine  (cytosol)

270. Lysophospholipase L2 (2-acylglycerophosphoethanolamine, n-C18:0), EC 3.1.1.5
   H+ + Glycerophosphoethanolamine + ocdca => H2O + 2-Acyl-sn-glycero-3-phosphoethanolamine (n-C18:0)  (cytosol)

271. Phospholipase A1 (phosphatidylethanolamine, n-C18:0) (periplasm), EC 3.1.1.32
   H+ + ocdca + 2-Acyl-sn-glycero-3-phosphoethanolamine (n-C18:0) => H2O + phosphatidylethanolamine dioctadecanoyl  (cytosol)

272. isoheptadecanoyl-UDP-glucosyltransferase (monoglucosyl)
   UDP-glucose + 1,2-Diisoheptadecanoyl-sn-glycerol => UDP + Monoglucosyl-1,2 diisoheptadecanoylglycerol  (cytosol)

273. isoheptadecanoyl-UDP-glucosyltransferase (diglucosyl)
   UDP-glucose + Monoglucosyl-1,2 diisoheptadecanoylglycerol => UDP + Diglucosyl-1,2 diisoheptadecanoylglycerol  (cytosol)

274. isoheptadecanoyl-lipoteichoic acid synthesis (n=24), linked, unsubstituted, EC 2.7.8.12
   24 CDPglycerol + Diglucosyl-1,2 diisoheptadecanoylglycerol <=> 24 CMP + 24 H+ + Isoheptadecanoyllipoteichoic acid (n=24), linked, unsubstituted  (cytosol)
   Genes: 1423784_._5_._peg_._65

275. isoheptadecanoyl-lipoteichoic acid synthesis (n=24), unlinked, D-alanine substituted
   24 ATP + 24 D-Alanine + Isoheptadecanoyllipoteichoic acid (n=24), linked, unsubstituted => 24 PPi + 24 AMP + 48 H+ + Isoheptadecanoyllipoteichoic acid (n=24), linked, D-alanine substituted  (cytosol)
   Genes: 1423784_._5_._peg_._1389

276. isoheptadecanoyl-lipoteichoic acid synthesis (n=24), linked, glucose substituted, EC 2.4.1.52
   24 UDP-glucose + Isoheptadecanoyllipoteichoic acid (n=24), linked, unsubstituted => 24 UDP + Isoheptadecanoyllipoteichoic acid (n=24), linked, glucose substituted  (cytosol)

277. isoheptadecanoyl-lipoteichoic acid synthesis (n=24), linked, N-acetylglucosamine substituted, EC 2.7.8.-
   24 UDP-N-acetylglucosamine + Isoheptadecanoyllipoteichoic acid (n=24), linked, unsubstituted => 24 UDP + Isoheptadecanoyllipoteichoic acid (n=24), linked, N-acetyl-D-glucosamine  (cytosol)

278. 2-octaprenylphenol hydroxylase
   O2 + 2 2-Octaprenylphenol => 2 2-Octaprenyl-6-hydroxyphenol  (cytosol)

279. Methyltransferase, EC 2.1.1.-
   S-Adenosyl-L-methionine + Tetrahydropteroyltri-L-glutamate => S-Adenosyl-homocysteine + H+ + 5-Methyltetrahydropteroyltri-L-glutamate  (cytosol)
   Genes: 1423784_._5_._peg_._2088

280. S-Adenosyl-L-methionine:unsaturated-phospholipid methyltransferase (methenylating), EC 2.1.1.16
   S-Adenosyl-L-methionine + Phospholipid olefinic fatty acid <=> S-Adenosyl-homocysteine + H+ + Phospholipid methylene fatty acid  (cytosol)
   Genes: 1423784_._5_._peg_._1439

281. S-adenosylmethione:2-demthylmenaquinone methyltransferase (menaquinone 7)
   S-Adenosyl-homocysteine + H+ + Menaquinone 7 => S-Adenosyl-L-methionine + 2dmmq7  (cytosol)

282. 1,4-dihydroxy-2-naphthoate octaprenyltransferase
   NADH + CO2 + PPi + H+ + 2dmmq7 => NAD + 1-4-Dihydroxy-2-naphthoate + all-trans-Heptaprenyl diphosphate  (cytosol)

283. biotin-carboxyl-carrier-protein:carbon-dioxide ligase (ADP-forming), EC 6.3.4.14
   ATP + H2CO3 + Holo-[carboxylase] <=> ADP + Phosphate + H+ + Carboxybiotin-carboxyl-carrier protein  (cytosol)
   Genes: 1423784_._5_._peg_._1476 and 1423784_._5_._peg_._1478

284. Acetyl-CoA:carbon-dioxide ligase (ADP-forming), EC 6.4.1.2
   Acetyl-CoA + Carboxybiotin-carboxyl-carrier protein => Malonyl-CoA + Holo-[carboxylase]  (cytosol)
   Genes: 1423784_._5_._peg_._1479 and 1423784_._5_._peg_._1480